One subsystem of Product (YiannisVasilas/Project), a genome-scale metabolic model of an organism or community that the file does not name: 11 reactions and 23 genes.
The model file names no subsystems; reactions are grouped by the subsystem or pathway that their identifiers have in BiGG, VMH, KEGG or MetaCyc, so a group may be only a fragment of its pathway.

- Diphosphate + 1-(5-Phospho-D-ribosyl)-ATP ⇌ ATP + 5-Phospho-alpha-D-ribose1-diphosphate in the cytosol. ATP phosphoribosyltransferase (EC 2.4.2.17), encoded by 130_3.
- H2O + 1-(5-Phospho-D-ribosyl)-ATP → H + Diphosphate + Phosphoribosyl-AMP in the cytosol. phosphoribosyl-ATP pyrophosphatase (EC 3.6.1.31), encoded by 17_14 or 16_26 or 11_3 or 111_99 or 73_23.
- H2O + Phosphoribosyl-AMP ⇌ 5-(5-Phospho-D-ribosylaminoformimino)-1-(5-phosphoribosyl)- in the cytosol. phosphoribosyl-AMP cyclohydrolase (EC 3.5.4.19), encoded by 17_14 or 111_99.
- 5-(5-Phospho-D-ribosylaminoformimino)-1-(5-phosphoribosyl)- ⇌ N-(5'-Phospho-D-1'-ribulosylformimino)-5-amino-1-(5''-phospho-D- in the cytosol. 1-(5-phosphoribosyl)-5-[(5-phosphoribosylamino)methylideneamino] imidazole-4-carboxamide isomerase (EC 5.3.1.16), encoded by 17_12 or 17_13.
- D-erythro-1-(Imidazol-4-yl)glycerol3-phosphate → H2O + 3-(Imidazol-4-yl)-2-oxopropylphosphate in the cytosol. imidazoleglycerol-phosphate dehydratase (EC 4.2.1.19), encoded by 17_9 or 142_5.
- 2-Oxoglutarate + L-Histidinolphosphate ⇌ L-Glutamate + 3-(Imidazol-4-yl)-2-oxopropylphosphate in the cytosol. histidinol-phosphate aminotransferase (EC 2.6.1.9), encoded by 113_130 or 113_132.
- 4-Imidazolone-5-propanoate + H2O → N-Formimino-L-glutamate in the cytosol. imidazolonepropionase (EC 3.5.2, 3.5.2.7), encoded by 130_26 or 16_3 or 16_2.
- ATP + D-Ribose5-phosphate → AMP + H + 5-Phospho-alpha-D-ribose1-diphosphate in the cytosol. phosphoribosyl pyrophosphate synthetase (EC 2.7.6.1), encoded by 128_46 or 133_23 or 131_4.
- H2O + L-Histidinolphosphate → L-Histidinol + Orthophosphate in the cytosol. Histidinol-phosphatase, chloroplast (EC 3.1.3.15), encoded by 136_7 or 17_9 or 8_10 or 73_43 or 110_50.
- H2O + L-Histidinol + 2 NAD ⇌ 3 H + L-Histidine + 2 NADH in the cytosol. histidinol dehydrogenase (EC 1.1.1.23), encoded by 133_8 or 11_3 or 73_23.
- H + L-Histidine → CO2 + Histamine in the cytosol. L-histidine carboxy-lyase (histamine-forming) (EC 4.1.1.22, 4.1.1.28), no gene assigned.

Subsystem: Histidine metabolism